Organism: Homo sapiens
Category: Metabolic

Steps
1. NADH + Dihydroxyacetone phosphate + Hydrogen Ion => NAD + Glycerol 3-phosphate; enzyme: Glycerol-3-phosphate dehydrogenase [NAD(+)], cytoplasmic (GPD1)
2. Tetradecanoyl-CoA + Glycerol 3-phosphate => Coenzyme A + LPA(14:0/0:0); enzyme: Glycerol-3-phosphate acyltransferase 1, mitochondrial (GPAM)
3. LPA(14:0/0:0) + Stearidonoyl-CoA => Coenzyme A + PA(14:0/18:4(6Z,9Z,12Z,15Z)); enzyme: 1-acyl-sn-glycerol-3-phosphate acyltransferase alpha (AGPAT1)
4. PA(14:0/18:4(6Z,9Z,12Z,15Z)) + Water => Phosphate + DG(14:0/18:4(6Z,9Z,12Z,15Z)/0:0); enzyme: Phosphatidate phosphatase LPIN1 (LPIN1)
5. Pentadecanoyl-CoA + DG(14:0/18:4(6Z,9Z,12Z,15Z)/0:0) => Coenzyme A + TG(14:0/18:4(6Z,9Z,12Z,15Z)/15:0); enzyme: Diacylglycerol O-acyltransferase 1 (DGAT1)

Linked pathways
Glycolysis via Dihydroxyacetone phosphate

Proteins
Glycerol-3-phosphate acyltransferase 1, mitochondrial (GPAM, Q9HCL2); Glycerol-3-phosphate dehydrogenase [NAD(+)], cytoplasmic (GPD1, P21695); 1-acyl-sn-glycerol-3-phosphate acyltransferase alpha (AGPAT1, Q99943); Diacylglycerol O-acyltransferase 1 (DGAT1, O75907); Phosphatidate phosphatase LPIN1 (LPIN1, Q14693)

Metabolites
Coenzyme A; DG(14:0/18:4(6Z,9Z,12Z,15Z)/0:0); Dihydroxyacetone phosphate; Glycerol 3-phosphate; Hydrogen Ion; LPA(14:0/0:0); NAD; NADH; PA(14:0/18:4(6Z,9Z,12Z,15Z)); Pentadecanoyl-CoA; Phosphate; Stearidonoyl-CoA; TG(14:0/18:4(6Z,9Z,12Z,15Z)/15:0); Tetradecanoyl-CoA; Water

Description
A triglyceride (TG, triacylglycerol, TAG, or triacylglyceride) is an ester derived from glycerol and three fatty acids. Triglycerides are the main constituents of body fat in humans and other animals, as well as vegetable fat. They are also present in the blood to enable the bidirectional transference of adipose fat and blood glucose from the liver, and are a major component of human skin oils. (Wikipedia) De novo biosynthesis of triglycerides is also known as the phosphatidic acid pathway, and it is mainly associated with the liver and adipose tissue. All membrane-localized enzymes are coloured dark green in the image. First, dihydroxyacetone phosphate (or glycerone phosphate) from glycolysis is used by the cytosolic enzyme glycerol-3-phosphate dehydrogenase [NAD(+)] to synthesize sn-glycerol 3-phosphate. Second, the mitochondrial outer membrane enzyme glycerol-3-phosphate acyltransferase esterifies an acyl-group to the sn-1 position of sn-glycerol 3-phosphate to form 1-acyl-sn-glycerol 3-phosphate (lysophosphatidic acid or LPA). The next three steps are localized to the endoplasmic reticulum membrane. The enzyme 1-acyl-sn-glycerol-3-phosphate acyltransferase converts LPA into phosphatidic acid (1,2-diacyl-sn-glycerol 3-phosphate) by esterifying an acyl-group to the sn-2 position of the glycerol backbone. Next, magnesium-dependent phosphatidate phosphatase catalyzes the conversion of phosphatidic acid into diacylglycerol. Last, the enzyme diacylglycerol O-acyltransferase synthesizes triacylglycerol from diacylglycerol and a fatty acyl-CoA.

References
PMID 18238778, PMID 21873652, PMID 16214399, PMID 8944226, PMID 24549054, PMID 7772607, PMID 14702039, PMID 17974005

Pathway: De Novo Triacylglycerol Biosynthesis TG(14:0/18:4(6Z,9Z,12Z,15Z)/15:0) (SMP0016789, PW017664)